Glycerolipid metabolism - Streptomyces sp. HU2014
KEGG pathway sthu00561
Organism: Streptomyces sp. HU2014 (Prokaryotes > Bacteria > Actinomycetota > Streptomyces)
The steps and any description are KEGG's general ones. This genome's genes are matched to them by orthology.
Only part of this genome's gene assignments is listed here.
Class: Metabolism > Lipid metabolism

Reactions
- Glycerol => sn-Glycerol 3-phosphate. ATP + Glycerol <=> ADP + sn-Glycerol 3-phosphate (R00847, EC 2.7.1.30). Catalysed by glycerol kinase: glpK (M1P56_08635), glpK (M1P56_10535).
- Glycerone => Glycerone phosphate. Phosphoenolpyruvate + Glycerone <=> Pyruvate + Glycerone phosphate (R01012, EC 2.7.1.121). Catalysed by phosphoenolpyruvate---glycerone phosphotransferase subunit DhaK: dhaK (M1P56_20100).
